Path2Models BMID000000142130: Thiamine metabolism
Organism: Chlamydia trachomatis Ia/SotonIa1
3 reactions and 5 genes.
The model assigns no subsystems; reactions are grouped by the KEGG pathway of their KEGG reaction, so a group may be only a fragment of its pathway. Arrows are two-way because the pipeline did not curate directions.

1. L-cysteine:[ThiI] sulfurtransferase (MNXR48815_i), EC 2.8.1.7
   L-cysteine zwitterion + [Enzyme]-cysteine ⇌ L-alanine zwitterion + [Enzyme]-S-sulfanylcysteine  (intracellular)
   Genes: SOTONIA1_00269 or SOTONIA1_00734 or SOTONIA1_00769

2. 1-Deoxy-D-xylulose-5-phosphate pyruvate-lyase (carboxylating) (MNXR1819_i), EC 2.2.1.7
   H(+) + pyruvate + D-glyceraldehyde 3-phosphate ⇌ CO(2) + 1-deoxy-D-xylulose 5-phosphate(2-)  (intracellular)
   Genes: SOTONIA1_00348 or MetaCyc_GJU4_350_MONOMER

3. 2-(2-carboxy-4-methylthiazol-5-yl)ethyl phosphate isomerase (MNXR19154_i), EC 5.3.99.10
   2-(2-carboxy-4-methylthiazol-5-yl)ethyl phosphate ⇌ (R,Z)- 2-(2-carboxy-4-methylthiazol-5(2H)-ylidene)ethyl phosphate  (intracellular)